A KEGG organism pathway
Organism: Pantoea vagans FDAARGOS_160 (Prokaryotes > Bacteria > Enterobacteria > Pantoea)
Derived from the reference map by orthology, which does not show that the pathway is active here.

Reaction sequence 1:
(1) D-Galactose <=> alpha-D-Galactose (R10619, EC 5.1.3.3). Catalysed by aldose 1-epimerase: galM (AL522_10205).
(2) alpha-D-Galactose => alpha-D-Galactose 1-phosphate. ATP + alpha-D-Galactose <=> ADP + alpha-D-Galactose 1-phosphate (R01092, EC 2.7.1.6). Catalysed by galactokinase: AL522_10210.
(3) alpha-D-Galactose 1-phosphate + UDP-glucose <=> UDP-alpha-D-galactose + D-Glucose 1-phosphate. UDP-glucose + alpha-D-Galactose 1-phosphate <=> D-Glucose 1-phosphate + UDP-alpha-D-galactose (R00955, EC 2.7.7.12). Catalysed by UDPglucose--hexose-1-phosphate uridylyltransferase: AL522_10215.
(4) UDP-alpha-D-galactose <=> UDP-glucose. UDP-glucose <=> UDP-alpha-D-galactose (R00291, EC 5.1.3.2). Catalysed by UDP-glucose 4-epimerase: galE (AL522_16755).

Further reactions:
UDP-alpha-D-galactose <=> UDP-alpha-D-galactofuranose (R00505, EC 5.4.99.9). Catalysed by UDP-galactopyranose mutase: AL522_09640.
D-Tagatose 6-phosphate <=> D-Tagatose 1,6-bisphosphate. D-Tagatose 6-phosphate + ATP <=> D-Tagatose 1,6-bisphosphate + ADP (R03236, EC 2.7.1.11). Catalysed by 6-phosphofructokinase 1: AL522_13715, pfkA (AL522_03945).
D-Tagatose 6-phosphate <=> D-Tagatose 1,6-bisphosphate. CTP + D-Tagatose 6-phosphate <=> CDP + D-Tagatose 1,6-bisphosphate (R03237, EC 2.7.1.11). Catalysed by 6-phosphofructokinase 1: AL522_13715, pfkA.
D-Tagatose 6-phosphate <=> D-Tagatose 1,6-bisphosphate. UTP + D-Tagatose 6-phosphate <=> UDP + D-Tagatose 1,6-bisphosphate (R03238, EC 2.7.1.11). Catalysed by 6-phosphofructokinase 1: AL522_13715, pfkA.
D-Tagatose 6-phosphate <=> D-Tagatose 1,6-bisphosphate. ITP + D-Tagatose 6-phosphate <=> IDP + D-Tagatose 1,6-bisphosphate (R03239, EC 2.7.1.11). Catalysed by 6-phosphofructokinase 1: AL522_13715, pfkA.
alpha-D-Glucose <=> alpha-D-Glucose 6-phosphate. ATP + alpha-D-Glucose <=> ADP + alpha-D-Glucose 6-phosphate (R01786, EC 2.7.1.2). Catalysed by glucokinase: AL522_17965.
Galactan => D-Galactose. Galactan + H2O <=> D-Galactose + Galactan (R01105, EC 3.2.1.23). Catalysed by beta-galactosidase: AL522_00580.
Sucrose => D-Glucose + D-Fructose. Sucrose + H2O <=> D-Fructose + D-Glucose (R00801, EC 3.2.1.20, 3.2.1.26). Catalysed by alpha-glucosidase: AL522_20215; beta-fructofuranosidase: AL522_03365.
Raffinose => Melibiose. Raffinose + H2O <=> Melibiose + D-Fructose (R02410, EC 3.2.1.26). Catalysed by beta-fructofuranosidase: AL522_03365.
Stachyose => D-Gal alpha 1->6D-Gal alpha 1->6D-Glucose. Stachyose + H2O <=> D-Gal alpha 1->6D-Gal alpha 1->6D-Glucose + D-Fructose (R03635, EC 3.2.1.26). Catalysed by beta-fructofuranosidase: AL522_03365.
D-Glucose 1-phosphate <=> UDP-glucose. UTP + D-Glucose 1-phosphate <=> Diphosphate + UDP-glucose (R00289, EC 2.7.7.9). Catalysed by UTP--glucose-1-phosphate uridylyltransferase: AL522_16760, galU (AL522_14900).
D-Glucose 1-phosphate <=> alpha-D-Glucose 6-phosphate (R00959, EC 5.4.2.2). Catalysed by phosphoglucomutase: AL522_09970.

This pathway is Galactose metabolism - Pantoea vagans FDAARGOS_160.
KEGG pathway pagg00052
Class: Metabolism > Carbohydrate metabolism

Modules complete in this genome:
Galactose degradation, Leloir pathway, galactose => alpha-D-glucose-1P (M00632)
UDP-Gal biosynthesis, Gal => UDP-Gal (M00554)
UDP-Galf biosynthesis, UDP-Glc => UDP-Galf (M01004)
